Thiamine metabolism in Clostridium difficile NAP08
Subsystem of AGORA2 Clostridium difficile NAP08, a genome-scale metabolic model of Clostridium difficile NAP08, version 2.01. It holds 12 reactions and 20 genes.

reaction | equation | compartment | EC | gene rule | PMID
AHMMPS: 4-amino-5-hydroxymethyl-2-methylpyrimidine synthetase | 5-amino-1-(5-phospho-D-ribosyl)imidazole + Water → 4-Amino-5-hydroxymethyl-2-methylpyrimidine + glycolaldehyde + 0.5 O2 + hydrogenphosphate | cytosol | - | 525259.3.peg.2481 | -
HMPK1: hydroxymethylpyrimidine kinase (ATP) | 4-Amino-5-hydroxymethyl-2-methylpyrimidine + ATP → 4-Amino-2-methyl-5-phosphomethylpyrimidine + ADP + proton | cytosol | 2.7.1.49 | 525259.3.peg.3002 | -
PMPK: phosphomethylpyrimidine kinase | 4-Amino-2-methyl-5-phosphomethylpyrimidine + ATP → 2-Methyl-4-amino-5-hydroxymethylpyrimidine diphosphate + ADP | cytosol | 2.7.4.7 | 525259.3.3002_18.peg | -
TMPPP: thiamine-phosphate diphosphorylase | 2-Methyl-4-amino-5-hydroxymethylpyrimidine diphosphate + 4-Methyl-5-(2-phosphoethyl)-thiazole + proton → Diphosphate + Thiamin monophosphate | cytosol | 2.5.1.3 | 525259.3.peg.2486 or 525259.3.peg.3004 | -
TMPPP_1: Thiamine-phosphate diphosphorylase | 2-Methyl-4-amino-5-hydroxymethylpyrimidine diphosphate + 4-Methyl-5-[2-(phosphonooxy)ethyl]-1,3-thiazole-2-carboxylate + 2 proton ⇌ Carbon dioxide + Diphosphate + Thiamin monophosphate | cytosol | - | 525259.3.2486_5.peg or 525259.3.3004_5.peg | -
AMPMS2: 4-amino-2-methyl-5-phosphomethylpyrimidine synthetase | 5-amino-1-(5-phospho-D-ribosyl)imidazole + Water + Nicotinamide adenine dinucleotide → 4-Amino-2-methyl-5-phosphomethylpyrimidine + 2 Formate + 3 proton + Nicotinamide adenine dinucleotide - reduced | cytosol | - | 525259.3.peg.2481 | -
AMPMS3: 4-amino-2-methyl-5-phosphomethylpyrimidine synthetase | 5-amino-1-(5-phospho-D-ribosyl)imidazole + S-Adenosyl-L-methionine → 4-Amino-2-methyl-5-phosphomethylpyrimidine + carbon monoxide + 5-Deoxyadenosine + Formate + 2 proton + L-methionine | cytosol | - | 525259.3.2481_16.peg | -
HETZK: hydroxyethylthiazole kinase | 4-Methyl-5-(2-hydroxyethyl)-thiazole + ATP → 4-Methyl-5-(2-phosphoethyl)-thiazole + ADP + proton | cytosol | 2.7.1.50 | 525259.3.peg.3003 | -
THII: tRNA uracil 4-sulfurtransferase | Adenylyl-[ThiS protein] + S-sulfanylcysteine-[IscS protein] + Nicotinamide adenine dinucleotide phosphate - reduced ⇌ AMP + HS-[IscS protein] + Nicotinamide adenine dinucleotide phosphate + Thiocarboxy-[ThiS protein] | cytosol | - | 525259.3.1789_15.peg | -
DXYTST: Thiazole synthase | 1-deoxy-D-xylulose 5-phosphate + Iminoglycine + Thiocarboxy-[ThiS protein] ⇌ 2-[(2R,5Z)-2-Carboxy-4-methylthiazol-5(2H)-ylidene]ethyl phosphate + 2 Water + proton + [ThiS protein] | cytosol | - | 525259.3.2484.peg | -
THZPSN: thiazole phosphate synthesis | ATP + L-cysteine + 1-deoxy-D-xylulose 5-phosphate + L-tyrosine → 4-Hydroxy-benzyl alcohol + 4-Methyl-5-(2-phosphoethyl)-thiazole + L-alanine + AMP + Carbon dioxide + Water + proton + Diphosphate | cytosol | - | (525259.3.peg.1788 and 525259.3.peg.2482 and 525259.3.peg.2483 and 525259.3.peg.2484 and 525259.3.peg.2485) or (525259.3.peg.1788 and 525259.3.peg.2482 and 525259.3.peg.2483 and 525259.3.peg.2484 and 525259.3.peg.2485 and 525259.3.peg.2664 and 525259.3.peg.3050 and 525259.3.peg.68) or (525259.3.peg.2482 and 525259.3.peg.2483 and 525259.3.peg.2484 and 525259.3.peg.2485 and 525259.3.peg.3050) | -
TMDPK: Thiamin Pyrophosphokinase (Ec 2.7.6.2) | ATP + Thiamin → AMP + proton + Thiamine diphosphate | cytosol | 2.7.6.2 | 525259.3.peg.755 | -